One subsystem of Automatically generated from KEGG database (eljungqvist/eciGEL), a genome-scale metabolic model of an organism or community that the file does not name: 6 reactions and 3 genes.

- NADH + CO2 → NAD+ + Formate in the cytosol. formate:NAD+ oxidoreductase (reversible) (EC 1.17.1.9), encoded by IB49_12905. Included by getKEGGModelForOrganism (using HMMs)
- NAD+ + Formate → NADH + CO2 in the cytosol. formate:NAD+ oxidoreductase (EC 1.17.1.9), encoded by IB49_12905. Included by getKEGGModelForOrganism (using HMMs)
- ATP + CoA + (S)-Malate → ADP + Orthophosphate + L-Malyl-CoA in the cytosol. (S)-malate:CoA ligase (ADP-forming) (EC 6.2.1.9), encoded by IB49_16275. Included by getKEGGModelForOrganism (using HMMs)
- ADP + Orthophosphate + L-Malyl-CoA → ATP + CoA + (S)-Malate in the cytosol. (S)-malate:CoA ligase (ADP-forming) (reversible) (EC 6.2.1.9), encoded by IB49_16275. Included by getKEGGModelForOrganism (using HMMs)
- ATP + CoA + (S)-Malate → ADP + Orthophosphate + L-Malyl-CoA in the cytosol. (S)-malate:CoA ligase (ADP-forming) (EC 6.2.1.9), encoded by IB49_16270. Included by getKEGGModelForOrganism (using HMMs)
- ADP + Orthophosphate + L-Malyl-CoA → ATP + CoA + (S)-Malate in the cytosol. (S)-malate:CoA ligase (ADP-forming) (reversible) (EC 6.2.1.9), encoded by IB49_16270. Included by getKEGGModelForOrganism (using HMMs)

Genes: IB49_12905, IB49_16275, IB49_16270

Subsystem: Glyoxylate and dicarboxylate metabolism, Methane metabolism